A KEGG organism pathway
Organism: Buchnera aphidicola 5A (Acyrthosiphon pisum) (Prokaryotes > Bacteria > Enterobacteria > Buchnera)
The steps and any description are KEGG's general ones. This genome's genes are matched to them by orthology.

Reactions
  D-Glutamate => UDP-N-acetylmuramoyl-L-alanyl-D-glutamate. ATP + UDP-N-acetylmuramoyl-L-alanine + D-Glutamate <=> ADP + Orthophosphate + UDP-N-acetylmuramoyl-L-alanyl-D-glutamate (R02783, EC 6.3.2.9). Catalysed by UDP-N-acetylmuramoylalanine--D-glutamate ligase: murD (BUAP5A_214).
  L-Glutamate <=> D-Glutamate (R00260, EC 5.1.1.3). Catalysed by glutamate racemase: murI (BUAP5A_547).
  LL-2,6-Diaminoheptanedioate <=> meso-2,6-Diaminoheptanedioate (R02735, EC 5.1.1.7). Catalysed by diaminopimelate epimerase: dapF (BUAP5A_582).
  meso-2,6-Diaminoheptanedioate => L-Lysine. meso-2,6-Diaminoheptanedioate <=> L-Lysine + CO2 (R00451, EC 4.1.1.20). Catalysed by diaminopimelate decarboxylase: lysA (BUAP5A_431).

This pathway is D-Amino acid metabolism - Buchnera aphidicola 5A (Acyrthosiphon pisum).
KEGG pathway bap00470
Class: Metabolism > Metabolism of other amino acids
